Model Exported from COBRA Toolbox (emilpaulitz/PCM): MetaCyc:assimilatory sulfate reduction IV
Organism: an organism or community that the file does not name
3 reactions and 7 genes.

1. ATP sulfurylase, EC 2.7.7.4
   Adenosine 5-triphosphate + Sulfate + H+, proton => Diphosphate, Pyrophosphate + Adenosine 5-phosphosulfate  (chloroplast)
   Genes: ATZin9_3G32050 or ATZin9_4G22360 or ATZin9_5G42630

2. ATP:adenylylsulfate 3'-phosphotransferase, EC 2.7.1.25
   Adenosine 5-triphosphate + 3 H+, proton + Adenosine 5-phosphosulfate => Adenosine 5-diphosphate + 3'-Phosphoadenylyl sulfate  (chloroplast)
   Genes: At2g14750 or At4g39940 or At5g67520
   Note: Imported from aragem model, gpr from Uniprot

3. SO3 reductase, EC 1.8.7.1
   7 H+, proton + Sulfite + 6 Reduced ferredoxin => 3 H2O, water + 6 Oxidized ferredoxin + Hydrosulfide  (chloroplast)
   Genes: ATZin9_5G13420